Organism: Saccharomyces cerevisiae S288C
Source: YMDB

Proteins
Probable 1-acyl-sn-glycerol-3-phosphate acyltransferase (SLC1, YDL052C, P33333); Glycerol-3-phosphate O-acyltransferase 1 (GPT1, YBL011W, P32784); Glycerol-3-phosphate O-acyltransferase 2 (GPT2, YKR067W, P36148); Lysophospholipid acyltransferase (ALE1, YOR175C, Q08548); CDP-diacylglycerol--glycerol-3-phosphate 3-phosphatidyltransferase (PGS1, YCL004W, P25578); Phosphatidate cytidylyltransferase (CDS1, YBR029C, P38221); Cardiolipin synthase (CRD1, YDL142C, Q07560); Lipase 5 (TGL5, YOR081C, Q12043); Lipase 4 (TGL4, YKR089C, P36165); Phosphatidylglycerophosphatase GEP4, mitochondrial (GEP4, YHR100C, P38812); Taz1p (N1NWI7); Cld1p (N1P9W4); Mitochondrial distribution and morphology protein 35 (MDM35, YKL053C-A, O60200); Mitochondrial distribution and morphology protein 10 (MDM10, YAL010C, P18409); Maintenance of mitochondrial morphology protein 1 (MMM1, YLL006W, P41800); Mitochondrial distribution and morphology protein 34 (MDM34, YGL219C, P53083); Phosphatidate cytidylyltransferase, mitochondrial (TAM41, YGR046W, P53230); Protein UPS1, mitochondrial (UPS1, YLR193C, Q05776); Lysophosphatidic acid:oleoyl-CoA acyltransferase 1 (LOA1, YPR139C, Q06508); Mitochondrial distribution and morphology protein 12 (MDM12, YOL009C, Q92328)

Metabolites
Coenzyme A; Glycerol 3-phosphate; Pyrophosphate; LPA(16:0/0:0); Cytidine triphosphate; Palmityl-CoA; Dihydroxyacetone phosphate; Cytidine monophosphate; NADPH; NADP; hexadec-2-enoyl-CoA; palmitoyl-CoA; hydron; water; phosphate; PA(16:0/16:1(9Z)); CL(15:1(11Z)/15:1(11Z)/16:1(11Z)/24:0); 1-MLCL(0:0/16:0/16:0/16:0); 2-MLCL(16:0/16:0/16:0/0:0); CDP-DG(15:1(11Z)/15:1(11Z)); CDP-DG(16:1(11Z)/24:0); PA(15:1(11Z)/15:1(11Z)); PGP(15:1(11Z)/15:1(11Z)); PG(15:1(11Z)/15:1(11Z)); Glycerone phosphate

Reactions of these enzymes among the pathway's metabolites
1. PA(15:1(11Z)/15:1(11Z)) + Hydrogen Ion + Cytidine triphosphate => Pyrophosphate + CDP-DG(15:1(11Z)/15:1(11Z)); enzyme: Phosphatidate cytidylyltransferase (CDS1), Phosphatidate cytidylyltransferase, mitochondrial (TAM41)
2. CDP-DG(15:1(11Z)/15:1(11Z)) + Glycerol 3-phosphate => PGP(15:1(11Z)/15:1(11Z)) + Hydrogen Ion + Cytidine monophosphate; enzyme: CDP-diacylglycerol--glycerol-3-phosphate 3-phosphatidyltransferase (PGS1)
3. PGP(15:1(11Z)/15:1(11Z)) + Water => Phosphate + PG(15:1(11Z)/15:1(11Z)); enzyme: Phosphatidylglycerophosphatase GEP4, mitochondrial (GEP4)
4. PG(15:1(11Z)/15:1(11Z)) + CDP-DG(16:1(11Z)/24:0) => Cytidine monophosphate + Hydrogen Ion + CL(15:1(11Z)/15:1(11Z)/16:1(11Z)/24:0); enzyme: Cardiolipin synthase (CRD1)
5. CL(15:1(11Z)/15:1(11Z)/16:1(11Z)/24:0) => 1-MLCL(0:0/16:0/16:0/16:0); enzyme: Cld1p (N1P9W4)
6. 2-MLCL(16:0/16:0/16:0/0:0) => CL(15:1(11Z)/15:1(11Z)/16:1(11Z)/24:0); enzyme: Taz1p (N1NWI7)

Pathway: Cardiolipin Biosynthesis CL(15:1(11Z)/15:1(11Z)/16:1(11Z)/24:0) (PW011851)